One subsystem of ACHN_Zielinski_2017_core (PhysiCelldFBA/dfba_sbml_models), a genome-scale metabolic model of Homo sapiens: 11 reactions.
The model file names no subsystems; reactions are grouped by the subsystem or pathway that their identifiers have in BiGG, VMH, KEGG or MetaCyc, so a group may be only a fragment of its pathway.

1. CO2 endoplasmic reticular transport via diffusion
   CO2 [cytosol] ⇌ CO2 [endoplasmic reticulum]

2. COA transporter, endoplasmic reticulum
   CoA [cytosol] ⇌ CoA [endoplasmic reticulum]

3. FADH2 transporter, endoplasmic reticulum
   FADH2 [cytosol] → FADH2 [endoplasmic reticulum]

4. FAD transporter, endoplasmic reticulum
   FAD [endoplasmic reticulum] → FAD [cytosol]

5. FOR transporter, endoplasmic reticulum
   Formate [cytosol] ⇌ Formate [endoplasmic reticulum]

6. H2O endoplasmic reticulum transport
   H2O [cytosol] ⇌ H2O [endoplasmic reticulum]

7. H transporter, endoplasmic reticulum
   H+ [cytosol] ⇌ H+ [endoplasmic reticulum]

8. NADPH transporter, endoplasmic reticulum
   NADPH [cytosol] → NADPH [endoplasmic reticulum]

9. NADP transporter, endoplasmic reticulum
   NADP+ [endoplasmic reticulum] → NADP+ [cytosol]

10. O2  transport, endoplasmic reticulum
   O2 [cytosol] ⇌ O2 [endoplasmic reticulum]

11. Diphosphate transporter, endoplasmic reticulum
   Diphosphate [cytosol] ⇌ Diphosphate [endoplasmic reticulum]

Subsystem: Transport, Endoplasmic Reticular